# Lysine degradation - Chlamydia trachomatis RC-J/966
KEGG pathway ctmj00310
Organism: Chlamydia trachomatis RC-J/966 (Prokaryotes > Bacteria > Chlamydiota > Chlamydia)
Projected from a reference pathway through KEGG orthologs, so not all of it need apply to this organism.
Class: Metabolism > Amino acid metabolism

[Reactions]
* [Dihydrolipoyllysine-residue succinyltransferase] S-glutaryldihydrolipoyllysine => Glutaryl-CoA. Glutaryl-CoA + Enzyme N6-(dihydrolipoyl)lysine <=> CoA + [Dihydrolipoyllysine-residue succinyltransferase] S-glutaryldihydrolipoyllysine (R02571, EC 2.3.1.61). Catalysed by 2-oxoglutarate dehydrogenase E2 component (dihydrolipoamide succinyltransferase): CTRC966_00300, CTRC966_02085.
* Enzyme N6-(dihydrolipoyl)lysine => Enzyme N6-(lipoyl)lysine. Enzyme N6-(dihydrolipoyl)lysine + NAD+ <=> Enzyme N6-(lipoyl)lysine + NADH + H+ (R07618, EC 1.8.1.4). Catalysed by dihydrolipoyl dehydrogenase: CTRC966_02930.
